Starch and sucrose metabolism in Gardnerella vaginalis ATCC 14019
Subsystem of KBase model GCF_000159155.2, a genome-scale metabolic model of Gardnerella vaginalis ATCC 14019. It holds 9 reactions and 8 genes.
The model file names no subsystems; reactions are grouped by the subsystem or pathway that their identifiers have in BiGG, VMH, KEGG or MetaCyc, so a group may be only a fragment of its pathway.

reaction | equation | compartment | EC | gene rule | PMID
Maltodextrin glucosidase (maltotriose) | H2O + Amylotriose <=> D-Glucose + Maltose | cytosol | 2.4.1.8, 3.2.1.20 | HMPREF0421_20204 | -
Amylomaltase (maltotetraose) | Maltose + Maltotetraose <=> D-Glucose + Maltopentaose | cytosol | 2.4.1.25, 2.4.1.8, 3.2.1.20 | HMPREF0421_21288 and HMPREF0421_20237 | -
alpha,alpha-Trehalose:orthophosphate beta-D-glucosyltransferase | Phosphate + TRHL <=> D-Glucose + beta-D-Glucose 1-phosphate | cytosol | 2.4.1.64 | HMPREF0421_21250 | -
Maltose:phosphate 1-beta-D-glucosyltransferase | Phosphate + Maltose <=> D-Glucose + beta-D-Glucose 1-phosphate | cytosol | 2.4.1.8 | HMPREF0421_21250 | -
Amylomaltase (maltopentaose) | Maltose + Maltopentaose <=> D-Glucose + Maltohexaose | cytosol | 2.4.1.25, 2.4.1.8, 3.2.1.20 | HMPREF0421_21288 and HMPREF0421_20237 | -
Amylomaltase (maltotriose) | Maltose + Amylotriose <=> D-Glucose + Maltotetraose | cytosol | 2.4.1.25, 2.4.1.8, 3.2.1.20 | HMPREF0421_21288 and HMPREF0421_20237 | -
beta-D-Glucose 1-phosphate 1,6-phosphomutase | beta-D-Glucose 1-phosphate <=> beta-D-Glucose 6-phosphate | cytosol | 5.4.2.6 | HMPREF0421_21248 | -
maltose glucohydrolase | H2O + Maltose => 2 D-Glucose | cytosol | 3.2.1.20 | HMPREF0421_20204 or (HMPREF0421_20249 and HMPREF0421_20452) | -
Maltose alpha-D-glucosylmutase | Maltose <=> TRHL | cytosol | 5.4.99.16 | HMPREF0421_20243 | -

Genes: HMPREF0421_20204, HMPREF0421_20249, HMPREF0421_20452, HMPREF0421_21288, HMPREF0421_20237, HMPREF0421_20243, HMPREF0421_21250, HMPREF0421_21248